Glyoxylate and dicarboxylate metabolism in Streptomyces davawensis JCM 4913
Subsystem of Path2Models BMID000000142216, a genome-scale metabolic model of Streptomyces davawensis JCM 4913. It holds 26 reactions and 51 genes.
The model assigns no subsystems; reactions are grouped by the KEGG pathway of their KEGG reaction, so a group may be only a fragment of its pathway. Arrows are two-way because the pipeline did not curate directions.

reaction | equation | compartment | EC | gene rule | PMID
isocitrate hydro-lyase (cis-aconitate-forming) | H2O + cis-aconitate(3-) <=> isocitrate(3-) | intracellular | 4.2.1.3 | BN159_2431 | -
isocitrate glyoxylate-lyase (succinate-forming) | isocitrate(3-) <=> succinate(2-) + glyoxylate | intracellular | 4.1.3.1 | BN159_0717 | -
acetyl-CoA:glyoxylate C-acetyltransferase (thioester-hydrolysing, carboxymethyl-forming) | H2O + acetyl-CoA(4-) + glyoxylate <=> H(+) + CoA + (S)-malate | intracellular | 2.3.3.9, 4.1.3.2 | BN159_0718 or BN159_2072 | -
(S)-malate:NAD+ oxidoreductase | H(+) + NADH(2-) + oxaloacetate <=> NAD(+) + (S)-malate | intracellular | 1.1.1.299, 1.1.1.37, 1.1.1.38 | BN159_3592 | -
Formate:NAD+ oxidoreductase | formate + NAD(+) <=> NADH(2-) + CO(2) | intracellular | 1.2.1.2 | BN159_0219 or BN159_1872 or BN159_6891 | -
glyoxylate carboxy-lyase (dimerizing; tartronate-semialdehyde-forming) | H(+) + 2 glyoxylate <=> CO(2) + 2-hydroxy-3-oxopropanoate | intracellular | 4.1.1.47 | BN159_2107 | -
hydroxypyruvate aldose-ketose-isomerase | 3-hydroxypyruvate <=> 2-hydroxy-3-oxopropanoate | intracellular | 5.3.1.22 | BN159_2103 | -
ethylmalonyl-CoA:NADP+ oxidoreductase (decarboxylating) | CO(2) + crotonoyl-CoA(4-) + NADPH <=> (2S)-ethylmalonyl-CoA + NADP(+) | intracellular | 1.3.1.85 | BN159_1952 | -
(2S)-ethylmalonyl-CoA epimerase | (2S)-ethylmalonyl-CoA <=> (S)-ethylmalonyl-CoA | intracellular | 5.1.99.1 | BN159_3017 | -
(2R)-ethylmalonyl-CoA CoA-carbonylmutase | (S)-ethylmalonyl-CoA <=> methylsuccinyl-CoA | intracellular | - | BN159_1953 | -
glycine synthase | glycine + (6S)-5,6,7,8-tetrahydrofolate + NAD(+) <=> NADH(2-) + CO(2) + NH4(+) + (6R)-5,10-methylenetetrahydrofolate | intracellular | 1.4.4.2, 1.8.1.4, 2.1.2.10 | BN159_2935 or BN159_2934 | -
5,10-Methylenetetrahydrofolate:glycine hydroxymethyltransferase | (6R)-5,10-methylenetetrahydrofolate + H2O + glycine <=> L-serine + (6S)-5,6,7,8-tetrahydrofolate | intracellular | 2.1.2.1 | BN159_2936 or BN159_3047 or BN159_3574 or BN159_2934 | -
L-Serine:glyoxylate aminotransferase | L-serine + glyoxylate <=> glycine + 3-hydroxypyruvate | intracellular | 2.6.1.45 | BN159_2936 or BN159_3047 or BN159_3574 | -
10-Formyltetrahydrofolate amidohydrolase | H2O + 10-formyltetrahydrofolate(2-) <=> H(+) + formate + (6S)-5,6,7,8-tetrahydrofolate | intracellular | 3.5.1.10 | BN159_4968 or BN159_7400 | -
L-Glutamate:ammonia ligase (ADP-forming) | H(+) + L-glutamine zwitterion + ADP + phosphate <=> NH4(+) + ATP + L-glutamate | intracellular | 6.3.1.2 | BN159_1564 or BN159_6185 or BN159_6216 or BN159_6229 or BN159_6970 or BN159_8057 | -
4-hydroxy-2-oxoglutarate glyoxylate-lyase (pyruvate-forming) | pyruvate + glyoxylate <=> 4-hydroxy-2-oxoglutarate(2-) | intracellular | 4.1.1.3, 4.1.2.14, 4.1.3.16 | BN159_6100 | -
citrate hydro-lyase (cis-aconitate-forming) | H2O + cis-aconitate(3-) <=> citrate | intracellular | 4.2.1.3, 4.2.1.4 | BN159_2431 | -
acetyl-CoA:oxaloacetate C-acetyltransferase (thioester-hydrolysing) | H2O + acetyl-CoA(4-) + oxaloacetate <=> H(+) + CoA + citrate | intracellular | 2.3.3.1, 2.3.3.3, 4.1.3.7 | BN159_2616 or BN159_2617 or BN159_4954 or BN159_5555 or BN159_1954 or BN159_6410 | -
Acetyl-CoA:acetyl-CoA C-acetyltransferase | CoA + acetoacetyl-CoA(4-) <=> 2 acetyl-CoA(4-) | intracellular | 2.3.1.16, 2.3.1.9 | BN159_1372 or BN159_1690 or BN159_3016 or BN159_5199 or BN159_6032 or BN159_6433 or BN159_8183 | -
ATP:(R)-glycerate 3-phosphotransferase | H(+) + 3-phospho-D-glycerate + ADP <=> D-glycerate + ATP | intracellular | 2.7.1.31 | BN159_1961 | -
(R)-Methylmalonyl-CoA CoA-carbonylmutase | succinyl-CoA(5-) <=> (R)-methylmalonyl-CoA(5-) | intracellular | 5.4.99.2 | BN159_2993 or BN159_3530 or BN159_3615 | -
Methylmalonyl-CoA epimerase | (R)-methylmalonyl-CoA(5-) <=> (S)-methylmalonyl-CoA(5-) | intracellular | 5.1.99.1 | BN159_3017 | -
Propanoyl-CoA:carbon-dioxide ligase (ADP-forming) | H(+) + (S)-methylmalonyl-CoA(5-) + ADP + phosphate <=> ATP + bicarbonate + propionyl-CoA(4-) | intracellular | 6.4.1.3 | BN159_3471 or BN159_4948 | -
2-Phosphoglycolate phosphohydrolase | H2O + 2-phosphonatoglycolate(3-) <=> glycolate + phosphate | intracellular | 3.1.3.18 | BN159_4906 | -
D-Ribulose 1,5-bisphosphate oxygenase | 2 H(+) + 3-phospho-D-glycerate + 2-phosphonatoglycolate(3-) <=> D-ribulose 1,5-bisphosphate(4-) + dioxygen | intracellular | 4.1.1.-, 4.1.1.39 | BN159_0801 or BN159_4617 | -
hydrogen-peroxide:hydrogen-peroxide oxidoreductase | 2 H2O + dioxygen <=> 2 hydrogen peroxide | intracellular | 1.11.1.21, 1.11.1.6 | BN159_2105 or BN159_3176 | -